Pathway: Lipoic acid metabolism - Salmonella bongori N268-08
KEGG pathway sbz00785
Organism: Salmonella bongori N268-08 (Prokaryotes > Bacteria > Enterobacteria > Salmonella)
Projected from a reference pathway through KEGG orthologs, so not all of it need apply to this organism.
Class: Metabolism > Metabolism of cofactors and vitamins

[Pyruvate oxidation, pyruvate => acetyl-CoA (module M00307, complete in this genome)]
(1) Pyruvate + Thiamin diphosphate => 2-(alpha-Hydroxyethyl)thiamine diphosphate. Pyruvate + Thiamin diphosphate <=> 2-(alpha-Hydroxyethyl)thiamine diphosphate + CO2 (R00014, EC 1.2.4.1). Catalysed by pyruvate dehydrogenase E1 component: A464_156.
(2) 2-(alpha-Hydroxyethyl)thiamine diphosphate + Enzyme N6-(lipoyl)lysine <=> [Dihydrolipoyllysine-residue acetyltransferase] S-acetyldihydrolipoyllysine + Thiamin diphosphate (R03270, EC 1.2.4.1). Catalysed by pyruvate dehydrogenase E1 component: A464_156.
(3) [Dihydrolipoyllysine-residue acetyltransferase] S-acetyldihydrolipoyllysine => Acetyl-CoA + Enzyme N6-(dihydrolipoyl)lysine. Acetyl-CoA + Enzyme N6-(dihydrolipoyl)lysine <=> CoA + [Dihydrolipoyllysine-residue acetyltransferase] S-acetyldihydrolipoyllysine (R02569, EC 2.3.1.12). Catalysed by pyruvate dehydrogenase E2 component (dihydrolipoyllysine-residue acetyltransferase): A464_157.
Alternative to steps 1-3: Pyruvate => Acetyl-CoA. Pyruvate + CoA + NAD+ <=> Acetyl-CoA + CO2 + NADH + H+ (R00209, EC 1.2.1.104). Catalysed by pyruvate dehydrogenase E1 component: A464_156; dihydrolipoyl dehydrogenase: A464_158; pyruvate dehydrogenase E2 component (dihydrolipoyllysine-residue acetyltransferase): A464_157. Alternatively: 2 Reduced ferredoxin + Acetyl-CoA + CO2 + 2 H+ <=> 2 Oxidized ferredoxin + Pyruvate + CoA (R01196, EC 1.2.7.1). Catalysed by pyruvate-ferredoxin/flavodoxin oxidoreductase: A464_1689. Alternatively: Pyruvate + CoA + Oxidized flavodoxin <=> Acetyl-CoA + CO2 + Reduced flavodoxin (R10866, EC 1.2.8.1). Catalysed by pyruvate-ferredoxin/flavodoxin oxidoreductase: A464_1689.
(4) Enzyme N6-(dihydrolipoyl)lysine <=> Enzyme N6-(lipoyl)lysine. Enzyme N6-(dihydrolipoyl)lysine + NAD+ <=> Enzyme N6-(lipoyl)lysine + NADH + H+ (R07618, EC 1.8.1.4). Catalysed by dihydrolipoyl dehydrogenase: A464_158.

[Lipoic acid biosynthesis, plants and bacteria, octanoyl-ACP => dihydrolipoyl-E2/H (module M00881, complete in this genome)]
(1) Octanoyl-[acp] => [Lipoyl-carrier protein E2]-N6-octanoyl-L-lysine. Octanoyl-[acp] + Lipoyl-carrier protein E2 <=> [Lipoyl-carrier protein E2]-N6-octanoyl-L-lysine + Acyl-carrier protein (R12427, EC 2.3.1.181). Catalysed by lipoyl(octanoyl) transferase: A464_611.
(2) [Lipoyl-carrier protein E2]-N6-octanoyl-L-lysine => Enzyme N6-(dihydrolipoyl)lysine. [Lipoyl-carrier protein E2]-N6-octanoyl-L-lysine + [Fe-S] cluster scaffold protein carrying a [4Fe-4S]2+ cluster + 2 S-Adenosyl-L-methionine + 2 Reduced [2Fe-2S] ferredoxin + 8 H+ <=> Enzyme N6-(dihydrolipoyl)lysine + [Fe-S] cluster scaffold protein + 2 Hydrogen sulfide + 4 Fe2+ + 2 L-Methionine + 2 5'-Deoxyadenosine + 2 Oxidized [2Fe-2S] ferredoxin (R12423, EC 2.8.1.8). Catalysed by lipoyl synthase: A464_609.
(3) From the substrate of step 1: Octanoyl-[acp] => [Glycine cleavage system H]-N6-octanoyl-L-lysine. Octanoyl-[acp] + Glycine cleavage system H <=> [Glycine cleavage system H]-N6-octanoyl-L-lysine + Acyl-carrier protein (R12428, EC 2.3.1.181). Catalysed by lipoyl(octanoyl) transferase: A464_611.
(4) [Glycine cleavage system H]-N6-octanoyl-L-lysine => Dihydrolipoylprotein. [Glycine cleavage system H]-N6-octanoyl-L-lysine + [Fe-S] cluster scaffold protein carrying a [4Fe-4S]2+ cluster + 2 S-Adenosyl-L-methionine + 2 Reduced [2Fe-2S] ferredoxin + 8 H+ <=> Dihydrolipoylprotein + [Fe-S] cluster scaffold protein + 2 Hydrogen sulfide + 4 Fe2+ + 2 L-Methionine + 2 5'-Deoxyadenosine + 2 Oxidized [2Fe-2S] ferredoxin (R12424, EC 2.8.1.8). Catalysed by lipoyl synthase: A464_609.

[Glycine cleavage system (module M00621, complete in this genome)]
(1) Glycine + Lipoylprotein <=> [Protein]-S8-aminomethyldihydrolipoyllysine + CO2 (R03425, EC 1.4.4.2). Catalysed by glycine cleavage system P protein (glycine dehydrogenase): A464_3063.
(2) [Protein]-S8-aminomethyldihydrolipoyllysine + Tetrahydrofolate <=> Dihydrolipoylprotein + 5,10-Methylenetetrahydrofolate + Ammonia (R04125, EC 2.1.2.10). Catalysed by glycine cleavage system T protein (aminomethyltransferase): A464_3065.
(3) Dihydrolipoylprotein <=> Lipoylprotein. Dihydrolipoylprotein + NAD+ <=> Lipoylprotein + NADH + H+ (R03815, EC 1.8.1.4). Catalysed by dihydrolipoyl dehydrogenase: A464_158.
(4) From the substrate of step 2: Glycine + Tetrahydrofolate => Ammonia + 5,10-Methylenetetrahydrofolate. Glycine + Tetrahydrofolate + NAD+ <=> 5,10-Methylenetetrahydrofolate + Ammonia + CO2 + NADH + H+ (R01221, EC 1.4.1.27). Catalysed by glycine cleavage system P protein (glycine dehydrogenase): A464_3063; dihydrolipoyl dehydrogenase: A464_158; glycine cleavage system T protein (aminomethyltransferase): A464_3065; glycine cleavage system H protein: A464_3064.

[Further reactions]
2-Oxoglutarate + Thiamin diphosphate => 3-Carboxy-1-hydroxypropyl-ThPP. 2-Oxoglutarate + Thiamin diphosphate <=> 3-Carboxy-1-hydroxypropyl-ThPP + CO2 (R00621, EC 1.2.4.2). Catalysed by 2-oxoglutarate dehydrogenase E1 component: A464_704.
3-Carboxy-1-hydroxypropyl-ThPP + Enzyme N6-(lipoyl)lysine <=> [Dihydrolipoyllysine-residue succinyltransferase] S-succinyldihydrolipoyllysine + Thiamin diphosphate (R03316, EC 1.2.4.2). Catalysed by 2-oxoglutarate dehydrogenase E1 component: A464_704.
[Dihydrolipoyllysine-residue succinyltransferase] S-glutaryldihydrolipoyllysine => Enzyme N6-(dihydrolipoyl)lysine + Glutaryl-CoA. Glutaryl-CoA + Enzyme N6-(dihydrolipoyl)lysine <=> CoA + [Dihydrolipoyllysine-residue succinyltransferase] S-glutaryldihydrolipoyllysine (R02571, EC 2.3.1.61). Catalysed by 2-oxoglutarate dehydrogenase E2 component (dihydrolipoamide succinyltransferase): A464_705.
[Dihydrolipoyllysine-residue succinyltransferase] S-succinyldihydrolipoyllysine => Succinyl-CoA + Enzyme N6-(dihydrolipoyl)lysine. Succinyl-CoA + Enzyme N6-(dihydrolipoyl)lysine <=> CoA + [Dihydrolipoyllysine-residue succinyltransferase] S-succinyldihydrolipoyllysine (R02570, EC 2.3.1.61). Catalysed by 2-oxoglutarate dehydrogenase E2 component (dihydrolipoamide succinyltransferase): A464_705.
(R)-Lipoate => Lipoyl-AMP. ATP + (R)-Lipoate <=> Diphosphate + Lipoyl-AMP (R07770, EC 6.3.1.20). Catalysed by lipoate---protein ligase: A464_4618.
Octanoic acid => [Lipoyl-carrier protein E2]-N6-octanoyl-L-lysine. ATP + Octanoic acid + Lipoyl-carrier protein E2 <=> [Lipoyl-carrier protein E2]-N6-octanoyl-L-lysine + AMP + Diphosphate (R12429, EC 6.3.1.20). Catalysed by lipoate---protein ligase: A464_4618.
(R)-Lipoate => Lipoylprotein. ATP + (R)-Lipoate + Glycine cleavage system H <=> Lipoylprotein + AMP + Diphosphate (R12433, EC 6.3.1.20). Catalysed by lipoate---protein ligase: A464_4618.
Dihydrolipoate => Dihydrolipoyl-AMP. ATP + Dihydrolipoate <=> Dihydrolipoyl-AMP + Diphosphate (R12434). Catalysed by lipoate---protein ligase: A464_4618.
(R)-Lipoate => Enzyme N6-(lipoyl)lysine. ATP + (R)-Lipoate + Lipoyl-carrier protein E2 <=> Enzyme N6-(lipoyl)lysine + AMP + Diphosphate (R12449, EC 6.3.1.20). Catalysed by lipoate---protein ligase: A464_4618.

[Modules complete in this genome]
Glycine cleavage system (M00621)
Pyruvate oxidation, pyruvate => acetyl-CoA (M00307)
Lipoic acid biosynthesis, plants and bacteria, octanoyl-ACP => dihydrolipoyl-E2/H (M00881)
